Glycerophospholipid metabolism in Gardnerella vaginalis
Subsystem of 2702.171 (emmamglass/bacterialvaginosis_interactions), a genome-scale metabolic model of Gardnerella vaginalis. It holds 8 reactions and 7 genes.
The model file names no subsystems; reactions are grouped by the subsystem or pathway that their identifiers have in BiGG, VMH, KEGG or MetaCyc, so a group may be only a fragment of its pathway.
The model names genes by KEGG entries, such as tts:Ththe16_1193. These are probably homologs, not this organism's own genes.

1. Phsophatidyl-L-serine carboxy-lyase, EC 4.1.1.65
   ps_BS + H+ <-> Phosphatidylethanolamine + CO2  (cytosol)
   Genes: tts:Ththe16_1193

2. CTP:phosphatidate cytidyltransferase, EC 2.7.7.41
   CTP + 1,2-diacyl-sn-glycerol 3-phosphate <-> PPi + CDP-diacylglycerol  (cytosol)
   Genes: gva:HMPREF0424_0805

3. CDPdiacylglycerol:sn-glycerol-3-phosphate 3-phosphatidyltransferase, EC 2.7.8.5
   Glycerol-3-phosphate + CDP-diacylglycerol <-> CMP + Phosphatidylglycerophosphate + H+  (cytosol)
   Genes: gva:HMPREF0424_1023 or gva:HMPREF0424_0840

4. Cdp-Diacylglycerol:Phosphatidylglycerol 3-Phosphatidyltransferase, EC 2.7.8.-
   CDP-diacylglycerol + Phosphatidylglycerol <-> Cardiolipin + CMP + H+  (cytosol)
   Genes: gva:HMPREF0424_0802

5. cardiolipin synthase, EC 2.7.8.-
   2 Phosphatidylglycerol <-> Cardiolipin + Glycerol  (cytosol)
   Genes: xph:XppCFBP6546_13635

6. 1.1.1.8-RXN, EC 1.1.1.94
   NAD + Glycerol-3-phosphate <-> Glycerone-phosphate + NADH + H+  (cytosol)
   Genes: gva:HMPREF0424_1234

7. Glycerol-3-Phosphate Dehydrogenase (Nad(P)+)-(Nadp), EC 1.1.1.94
   NADP + Glycerol-3-phosphate <-> NADPH + H+ + Glycerone-phosphate  (cytosol)
   Genes: gva:HMPREF0424_1234

8. CTP:sn-glycerol-3-phosphate cytidylyltransferase, EC 2.7.7.39
   CTP + Glycerol-3-phosphate <-> PPi + CDPglycerol  (cytosol)